M_xanthus_model_V4 (BondonMickael/M_xanthus-E_coli-Predation): Pentose phosphate pathway
Organism: an organism or community that the file does not name
15 reactions and 15 genes.
The model file names no subsystems; reactions are grouped by the subsystem or pathway that their identifiers have in BiGG, VMH, KEGG or MetaCyc, so a group may be only a fragment of its pathway.

reaction | equation | compartment | EC | gene rule | PMID
rxn01108_c: beta-D-Glucose:NAD+ 1-oxoreductase | beta-D-Glucose + NAD <=> Gluconolactone + H+ + NADH | cytosol | 1.1.1.47, 1.1.1.118 | MXAN_0040 and MXAN_6169 | -
rxn01109_c: beta-D-Glucose:NADP+ 1-oxoreductase | beta-D-Glucose + NADP <=> Gluconolactone + H+ + NADPH | cytosol | 1.1.1.47, 1.1.1.119 | MXAN_0040 and MXAN_6169 | -
rxn04945_c: D-glucose:NADP+ 1-oxidoreductase | D-Glucose + NADP <=> Gluconolactone + H+ + NADPH | cytosol | 1.1.1.119, 1.1.1.360 | MXAN_0040 and MXAN_6169 | -
rxn00772_c: ATP:D-ribose 5-phosphotransferase | ATP + D-Ribose => ADP + H+ + ribose-5-phosphate | cytosol | 2.7.1.15 | MXAN_3720 | -
rxn00777_c: D-ribose-5-phosphate aldose-ketose-isomerase [c] | ribose-5-phosphate <=> D-Ribulose5-phosphate | cytosol | 5.3.1.6 | MXAN_5489 or MXAN_4767 or MXAN_5489 | -
rxn01116_c: D-Ribulose-5-phosphate 3-epimerase | D-Ribulose5-phosphate <=> D-Xylulose5-phosphate | cytosol | 5.1.3.1 | MXAN_6297 | -
rxn01200_c: Sedoheptulose-7-phosphate:D-glyceraldehyde-3-phosphate glycolaldehyde transferase [c] | Glyceraldehyde3-phosphate + Sedoheptulose7-phosphate <=> ribose-5-phosphate + D-Xylulose5-phosphate | cytosol | 2.2.1.1 | MXAN_7358 | -
rxn00770_c: ATP:D-ribose-5-phosphate diphosphotransferase [c] | ATP + ribose-5-phosphate <=> AMP + PRPP | cytosol | 2.7.6.1 | MXAN_5075 and MXAN_7156 | -
rxn01476_c: 6-Phospho-D-glucono-1,5-lactone lactonohydrolase | 6-phospho-D-glucono-1-5-lactone + H2O => 6-Phospho-D-gluconate + H+ | cytosol | 3.1.1.31 | MXAN_0952 or MXAN_0952 | -
rxn01115_c: 6-Phospho-D-gluconate:NADP+ 2-oxidoreductase (decarboxylating) | 6-Phospho-D-gluconate + NADP => CO2 + NADPH + D-Ribulose5-phosphate | cytosol | 1.1.1.351, 1.1.1.44 | MXAN_0951 | -
rxn00784_c: 2-deoxy-D-ribose-5-phosphate acetaldehyde-lyase (D-glyceraldehyde-3-phosphate-forming) [c] | deoxyribose-5-phosphate <=> Acetaldehyde + Glyceraldehyde3-phosphate | cytosol | 4.1.2.4 | MXAN_5719 | -
rxn01333_c: sedoheptulose-7-phosphate:D-glyceraldehyde-3-phosphate glyceronetransferase [c] | Glyceraldehyde3-phosphate + Sedoheptulose7-phosphate <=> D-Erythrose4-phosphate + D-fructose-6-phosphate | cytosol | 2.2.1.2 | MXAN_5922 | -
rxn01987_c: Deoxyribokinase | deoxyribose-5-phosphate + ADP + H+ <=> ATP + Thyminose | cytosol | 2.7.1.15 | MXAN_3720 | -
rxn01279_c: D-Gluconate:(acceptor) 2-oxidoreductase | FAD + GLCN + H+ <=> 2-Dehydro-D-gluconate + FADH2 | cytosol | 1.1.99.3 | MXAN_1341 | -
rxn01275_c: ATP:D-Gluconate 6-phosphotransferase | ATP + GLCN => 6-Phospho-D-gluconate + ADP + H+ | cytosol | 2.7.1.12 | MXAN_0616 | -

Genes: MXAN_0040, MXAN_6169, MXAN_5489, MXAN_4767, MXAN_3720, MXAN_6297, MXAN_0952, MXAN_5922, MXAN_5719, MXAN_5075, MXAN_7156, MXAN_0951, MXAN_1341, MXAN_7358, MXAN_0616